Tryptophan metabolism in Homo sapiens
Subsystem of Path2Models BMID000000140905, a genome-scale metabolic model of Homo sapiens. It holds 46 reactions and 64 genes.
The model assigns no subsystems; reactions are grouped by the KEGG pathway of their KEGG reaction, so a group may be only a fragment of its pathway. Arrows are two-way because the pipeline did not curate directions.

1. (S)-3-Hydroxybutanoyl-CoA hydro-lyase (MNXR1863_i), EC 4.2.1.-, 4.2.1.116, 4.2.1.17, 4.2.1.55
   H2O + crotonoyl-CoA(4-) <-> (S)-3-hydroxybutanoyl-CoA(4-)  (intracellular)
   Genes: ECHS1 or EHHADH or HADHA

2. (S)-3-Hydroxybutanoyl-CoA:NAD+ oxidoreductase (MNXR2899_i), EC 1.1.1.157, 1.1.1.211, 1.1.1.35
   H(+) + NADH(2-) + acetoacetyl-CoA(4-) <-> (S)-3-hydroxybutanoyl-CoA(4-) + NAD(+)  (intracellular)
   Genes: EHHADH or HADH

3. 2-oxoadipate dehydrogenase complex (MNXR103_i), EC 1.2.1.52, 1.2.4.2, 1.8.1.4, 2.3.1.61
   CoA + 2-oxoadipate(2-) + NAD(+) <-> NADH(2-) + CO(2) + glutaryl-CoA(5-)  (intracellular)
   Genes: OGDH or OGDHL

4. Glutaryl-CoA:(acceptor) 2,3-oxidoreductase (decarboxylating) (MNXR58248_i), EC 1.3.8.6, 1.3.99.7
   CO(2) + crotonoyl-CoA(4-) + a reduced electron-transfer flavoprotein <-> Electron-transferring flavoprotein + glutaryl-CoA(5-)  (intracellular)
   Genes: GCDH

5. 5-Hydroxykynurenamine decarboxy-lyase (MNXR279_i), EC 4.1.1.28
   H(+) + 5-hydroxy-L-kynurenine <-> CO(2) + 5-hydroxykynurenamine  (intracellular)
   Genes: DDC

6. 5-Hydroxykynurenamine:oxygen oxidoreductase(deaminating)(flavin-containing) (MNXR280_i), EC 1.4.3.4
   H2O + 5-hydroxykynurenamine + dioxygen <-> NH4(+) + H2O + hydrogen peroxide + quinoline-4,6-diol  (intracellular)
   Genes: MAOA or MAOB

7. L-Tryptophan:oxygen oxidoreductase (deaminating) (MNXR6120_i), EC 1.4.3.2
   H2O + dioxygen + L-tryptophan zwitterion <-> NH4(+) + hydrogen peroxide + 3-(indol-3-yl)pyruvate  (intracellular)
   Genes: IL4I1

8. L-Tryptophan:2-oxoglutarate aminotransferase (MNXR32513_i), EC 2.6.1.27
   2-oxoglutarate + L-tryptophan zwitterion <-> 3-(indol-3-yl)pyruvate + L-glutamate  (intracellular)
   Genes: IL4I1

9. 3-Hydroxy-L-kynurenine:2-oxoglutarate aminotransferase (MNXR30479_i), EC 2.6.1.7
   2-oxoglutarate + 3-hydroxy-L-kynurenine zwitterion <-> 4-(2-amino-3-hydroxyphenyl)-2,4-dioxobutanoate + L-glutamate  (intracellular)
   Genes: AADAT or KYAT3 or KYAT1 or MetaCyc_HS03239_MONOMER or MetaCyc_HS06422_MONOMER

10. L-Kynurenine:2-oxoglutarate aminotransferase (MNXR31773_i), EC 2.6.1.7
   2-oxoglutarate + L-kynurenine zwitterion <-> 4-(2-aminophenyl)-2,4-dioxobutanoate + L-glutamate  (intracellular)
   Genes: AADAT or KYAT3 or KYAT1 or MetaCyc_HS10240_MONOMER or MetaCyc_HS06422_MONOMER or MetaCyc_HS03239_MONOMER

11. RXN-10139.c (MNXR20867_i), EC 2.6.1.-, 2.6.1.99
   pyruvate + L-tryptophan zwitterion <-> 3-(indol-3-yl)pyruvate + L-alanine zwitterion  (intracellular)
   Genes: IL4I1

12. Formylkynurenine hydrolase (MNXR3226_i), EC 3.7.1.3
   H(+) + N-formylanthranilate + L-alanine zwitterion <-> N-formyl-L-kynurenine zwitterion + H2O  (intracellular)
   Genes: KYNU

13. L-tryptophan:oxygen 2,3-oxidoreductase (decyclizing) (MNXR5138_i), EC 1.13.11.11, 1.13.11.52
   dioxygen + L-tryptophan zwitterion <-> N-formyl-L-kynurenine zwitterion  (intracellular)
   Genes: IDO2 or IDO1 or TDO2

14. N-Formyl-L-kynurenine amidohydrolase (MNXR2258_i), EC 3.5.1.9
   H(+) + L-kynurenine zwitterion + formate <-> N-formyl-L-kynurenine zwitterion + H2O  (intracellular)
   Genes: AFMID

15. L-Kynurenine hydrolase (MNXR3184_i), EC 3.7.1.3
   H2O + L-kynurenine zwitterion <-> H(+) + anthranilate + L-alanine zwitterion  (intracellular)
   Genes: KYNU or MetaCyc_HS03952_MONOMER

16. 3-Hydroxy-L-kynurenine hydrolase (MNXR2978_i), EC 3.7.1.3
   H2O + 3-hydroxy-L-kynurenine zwitterion <-> H(+) + L-alanine zwitterion + 3-hydroxyanthranilate  (intracellular)
   Genes: KYNU or MetaCyc_HS03952_MONOMER

17. R02670 (MNXR46091_i), EC 1.11.1.21, 1.11.1.6
   2 H(+) + 2 hydrogen peroxide + 2 superoxide + Cinnavalininate <-> 2 3-hydroxyanthranilate + 4 dioxygen  (intracellular)
   Genes: CAT

18. 3-Hydroxyanthranilate:oxygen 3,4-oxidoreductase (decyclizing) (MNXR153_i), EC 1.13.11.6
   H(+) + cis,cis-2-amino-3-(3-oxoprop-1-enyl)but-2-enedioate <-> 3-hydroxyanthranilate + dioxygen  (intracellular)
   Genes: HAAO or MetaCyc_HS08749_MONOMER

19. melatonin:oxygen 2,3-dioxygenase (indole-decyclizing) (MNXR3477_i), EC 1.13.11.42, 1.13.11.52
   melatonin + dioxygen <-> N1-acetyl-N2-formyl-5-methoxykynuramine  (intracellular)
   Genes: IDO2 or IDO1

20. substrate,reduced-flaboprotein:oxygen oxidoreductase (RH-hydroxylating or -epoxidizing) (MNXR21194_i), EC 1.14.14.1
   H2O + an oxidized flavoprotein + 6-hydroxymelatonin <-> melatonin + a reduced flavoprotein + dioxygen  (intracellular)
   Genes: CYP1A1 or CYP1A2 or CYP1B1 or MetaCyc_HS10343_MONOMER or MetaCyc_HS05140_MONOMER or MetaCyc_HS06443_MONOMER or MetaCyc_HS06728_MONOMER or MetaCyc_HS11946_MONOMER or MetaCyc_HS09588_MONOMER or MetaCyc_HS08023_MONOMER

21. S-Adenosyl-L-homocysteine:N-acetylserotonin O-methyltransferase (MNXR456_i), EC 2.1.1.4
   H(+) + melatonin + S-adenosyl-L-homocysteine <-> S-adenosyl-L-methionine + N-acetylserotonin  (intracellular)
   Genes: ASMT or MetaCyc_HS09884_MONOMER

22. Acetyl-CoA:aralkylamine N-acetyltransferase (MNXR4905_i), EC 2.3.1.5, 2.3.1.87
   H(+) + CoA + N-acetylserotonin <-> acetyl-CoA(4-) + serotonin  (intracellular)
   Genes: AANAT or MetaCyc_HS05303_MONOMER

23. Acetyl-CoA:acetyl-CoA C-acetyltransferase (MNXR341_i), EC 2.3.1.16, 2.3.1.9
   CoA + acetoacetyl-CoA(4-) <-> 2 acetyl-CoA(4-)  (intracellular)
   Genes: ACAT1 or ACAT2

24. 5-hydroxytryptamine:oxygen 2,3-dioxygenase (indole-decyclizing) (MNXR32429_i), EC 1.13.11.42, 1.13.11.52
   Formyl-5-hydroxykynurenamine <-> serotonin + dioxygen  (intracellular)
   Genes: IDO2 or IDO1

25. 5-hydroxy-L-tryptophan:oxygen 2,3-dioxygenase (indole-decyclizing) (MNXR277_i), EC 1.13.11.42, 1.13.11.52
   dioxygen + 5-hydroxy-L-tryptophan zwitterion <-> 5-hydroxy-N-formylkynurenine  (intracellular)
   Genes: IDO2 or IDO1

26. Aryl-formylamine amidohydrolase (MNXR9863_i), EC 3.5.1.9
   H2O + 5-hydroxy-N-formylkynurenine <-> H(+) + 5-hydroxy-L-kynurenine + formate  (intracellular)
   Genes: AFMID

27. N-Formylanthranilate amidohydrolase (MNXR9861_i), EC 3.5.1.9
   H2O + N-formylanthranilate <-> H(+) + anthranilate + formate  (intracellular)
   Genes: AFMID

28. L-Kynurenine,NADPH:oxygen oxidoreductase (3-hydroxylating) (MNXR3185_i), EC 1.14.13.9
   H2O + NADP(+) + 3-hydroxy-L-kynurenine zwitterion <-> H(+) + L-kynurenine zwitterion + dioxygen + NADPH  (intracellular)
   Genes: KMO or MetaCyc_HS04082_MONOMER

29. L-Tryptophan,tetrahydrobiopterin:oxygen oxidoreductase (5-hydroxylating) (MNXR6063_i), EC 1.14.16.4
   5,6,7,8-tetrahydrobiopterin + dioxygen + L-tryptophan zwitterion <-> H2O + D-erythro-7,8-dihydrobiopterin + 5-hydroxy-L-tryptophan zwitterion  (intracellular)
   Genes: TPH2 or TPH1

30. 5-Hydroxy-L-tryptophan decarboxy-lyase (MNXR272_i), EC 4.1.1.28
   H(+) + 5-hydroxy-L-tryptophan zwitterion <-> CO(2) + serotonin  (intracellular)
   Genes: DDC or MetaCyc_HS05635_MONOMER

31. 2-Amino-3-carboxymuconate semialdehyde carboxy-lyase (MNXR55825_i), EC 4.1.1.45
   2 H(+) + cis,cis-2-amino-3-(3-oxoprop-1-enyl)but-2-enedioate <-> CO(2) + 2-aminomuconic 6-semialdehyde  (intracellular)
   Genes: ACMSD or MetaCyc_HS14455_MONOMER

32. 2-Aminomuconate semialdehyde:NAD+ 6-oxidoreductase (MNXR30698_i), EC 1.2.1.32
   H2O + 2-aminomuconic 6-semialdehyde + NAD(+) <-> 2 H(+) + NADH(2-) + 2-Aminomuconate  (intracellular)

33. R01937 (MNXR56362_i), EC 1.5.1.-
   H(+) + NADH(2-) + H2O + 2-Aminomuconate <-> NH4(+) + 2-oxoadipate(2-) + NAD(+)  (intracellular)

34. Indole-3-acetaldehyde:NAD+ oxidoreductase (MNXR654_i), EC 1.2.1.3
   H2O + indole-3-acetaldehyde + NAD(+) <-> 2 H(+) + NADH(2-) + indole-3-acetate  (intracellular)
   Genes: ALDH2 or ALDH1B1 or ALDH9A1 or ALDH3A2 or ALDH7A1 or MetaCyc_HS01061_MONOMER

35. 3-Indoleacetonitrile aminohydrolase (MNXR3912_i), EC 3.5.5.1
   H(+) + indole-3-acetonitrile + 2 H2O <-> H(+) + NH4(+) + indole-3-acetate  (intracellular)
   Genes: MetaCyc_ENSG00000114021_MONOMER or MetaCyc_ENSG00000158793_MONOMER

36. 3-Hydroxykynurenamine:oxygen oxidoreductase(deaminating)(flavin-containing) (MNXR54910_i), EC 1.4.3.4
   dioxygen + 3-Hydroxykynurenamine <-> NH4(+) + hydrogen peroxide + quinoline-4,8-diol  (intracellular)
   Genes: MAOA or MAOB

37. 5-Hydroxytryptamine:oxygen oxidoreductase(deaminating)(flavin-containing) (MNXR276_i), EC 1.4.3.21, 1.4.3.22, 1.4.3.4
   H(+) + H2O + serotonin + dioxygen <-> H(+) + (5-hydroxyindol-3-yl)acetaldehyde + NH4(+) + hydrogen peroxide  (intracellular)
   Genes: MAOA or MAOB or MetaCyc_HS01798_MONOMER or MetaCyc_HS00966_MONOMER

38. 5-Hydroxyindoleacetaldehyde:NAD+ oxidoreductase (MNXR275_i), EC 1.2.1.3
   2 H(+) + NADH(2-) + (5-hydroxyindol-3-yl)acetate <-> (5-hydroxyindol-3-yl)acetaldehyde + H2O + NAD(+)  (intracellular)
   Genes: ALDH2 or ALDH1B1 or ALDH9A1 or ALDH3A2 or ALDH7A1 or AOX1 or MetaCyc_MONOMER66_302 or MetaCyc_HS01061_MONOMER

39. 5-hydroxyindoleacetaldehyde:oxygen oxidoreductase (MNXR274_i), EC 1.2.3.1
   H(+) + (5-hydroxyindol-3-yl)acetate + hydrogen peroxide <-> (5-hydroxyindol-3-yl)acetaldehyde + H2O + dioxygen  (intracellular)
   Genes: AOX1 or ALDH2 or ALDH1B1 or ALDH9A1 or ALDH3A2 or ALDH7A1

40. Tryptamine:oxygen oxidoreductase(deaminating) (MNXR5148_i), EC 1.4.3.21, 1.4.3.22, 1.4.3.4
   H(+) + H2O + dioxygen + tryptaminium <-> H(+) + NH4(+) + hydrogen peroxide + indole-3-acetaldehyde  (intracellular)
   Genes: MAOA or MAOB or AOC1 or MetaCyc_HS00966_MONOMER or MetaCyc_HS01798_MONOMER

41. indole-3-ethanol:NADP+ oxidoreductase (MNXR6875_i), EC 1.1.1.-, 1.1.1.191, 1.1.1.2
   H(+) + indole-3-acetaldehyde + NADPH <-> tryptophol + NADP(+)  (intracellular)
   Genes: MetaCyc_HS04133_MONOMER

42. L-Tryptophan decarboxy-lyase (MNXR3344_i), EC 4.1.1.28
   H(+) + L-tryptophan zwitterion <-> CO(2) + tryptaminium  (intracellular)
   Genes: DDC or MetaCyc_HS05635_MONOMER

43. S-Adenosyl-L-methionine:amine N-methyltransferase (MNXR40689_i), EC 2.1.1.49
   H(+) + S-adenosyl-L-homocysteine + N-Methyltryptamine <-> S-adenosyl-L-methionine + tryptaminium  (intracellular)
   Genes: INMT

44. S-Adenosyl-L-methionine:N-acetylserotonin O-methyltransferase (MNXR54974_i), EC 2.1.1.4
   H(+) + S-adenosyl-L-homocysteine + 5-Methoxyindoleacetate <-> S-adenosyl-L-methionine + (5-hydroxyindol-3-yl)acetate  (intracellular)
   Genes: ASMT

45. S-Adenosyl-L-methionine:amine N-methyltransferase (MNXR32430_i), EC 2.1.1.49
   H(+) + S-adenosyl-L-homocysteine + N-Methylserotonin <-> S-adenosyl-L-methionine + serotonin  (intracellular)
   Genes: INMT

46. R04293 (MNXR4558_i)
   H2O + quinolinate(2-) <-> cis,cis-2-amino-3-(3-oxoprop-1-enyl)but-2-enedioate  (intracellular)

Genes: EHHADH, HADH, ECHS1, HADHA, ACAT1, ACAT2, GCDH, CAT, IDO2, IDO1, TDO2, IL4I1, CYP1A1, CYP1A2, CYP1B1, MetaCyc_HS10343_MONOMER, MetaCyc_HS05140_MONOMER, MetaCyc_HS06443_MONOMER, MetaCyc_HS06728_MONOMER, MetaCyc_HS11946_MONOMER, MetaCyc_HS09588_MONOMER, MetaCyc_HS08023_MONOMER, ASMT, MetaCyc_HS09884_MONOMER, AANAT, MetaCyc_HS05303_MONOMER, MAOA, MAOB, DDC, MetaCyc_HS05635_MONOMER, AFMID, OGDH, OGDHL, ACMSD, MetaCyc_HS14455_MONOMER, HAAO, MetaCyc_HS08749_MONOMER, KYNU, KMO, MetaCyc_HS04082_MONOMER, MetaCyc_HS03952_MONOMER, TPH2, TPH1, AADAT, KYAT3, KYAT1, MetaCyc_HS03239_MONOMER, MetaCyc_HS06422_MONOMER, MetaCyc_HS10240_MONOMER, MetaCyc_HS01798_MONOMER, MetaCyc_HS00966_MONOMER, ALDH2, ALDH1B1, ALDH9A1, ALDH3A2, ALDH7A1, MetaCyc_HS01061_MONOMER, AOX1, MetaCyc_MONOMER66_302, AOC1, INMT, MetaCyc_ENSG00000114021_MONOMER, MetaCyc_ENSG00000158793_MONOMER, MetaCyc_HS04133_MONOMER